Pathway: RNA degradation - Bacillus amyloliquefaciens LL3
KEGG pathway bql03018
Organism: Bacillus amyloliquefaciens LL3 (Prokaryotes > Bacteria > Bacilli > Bacillus)
The steps and any description are KEGG's general ones. This genome's genes are matched to them by orthology.
Class: Genetic Information Processing > Folding, sorting and degradation

Genes:
  eno (LL3_03536): Enolase [K01689; EC 4.2.1.11]
  pnpA (LL3_01828): polynucleotide phosphorylase (PNPase) [K00962; EC 2.7.7.8]
  rnr (LL3_03499): ribonuclease R [K12573; EC 3.1.13.1]
  cshA (LL3_00458): DEAD-box ATP-dependent RNA helicase ydbR [K05592; EC 5.6.2.7]
  hbs3 (LL3_04057): non-specific DNA-binding protein Hbsu [K05592; EC 5.6.2.7]
  yocI (LL3_02090): putative ATP-dependent nucleic acid helicase [K03654; EC 5.6.2.4]
  recQ (LL3_02486): ATP-dependent DNA helicase [K03654; EC 5.6.2.4]
  rho (LL3_03856): transcription termination factor Rho [K03628]
  ymdA (LL3_01855): 2',3'-cyclic-nucleotide 2'-phosphodiesterase [K18682; EC 3.1.-.-]
  rnjA (LL3_01557): ribonuclease J1 [K12574; EC 3.1.-.-]
  rnjB (LL3_01837): ribonuclease J2 [K12574; EC 3.1.-.-]
  pfkA (LL3_03007): 6-phosphofructokinase [K00850; EC 2.7.1.11]
  dnaK (LL3_02742): molecular chaperone [K04043]
  groEL (LL3_00577): class I heat-shock protein (chaperonin) GroEL [K04077; EC 5.6.1.7]
  ymaH (LL3_01894): Protein hfq [K03666]
